One subsystem of Path2Models BMID000000141430, a genome-scale metabolic model of Natronomonas pharaonis (strain ATCC 35678 / DSM 2160): 9 reactions and 31 genes.
The model assigns no subsystems; reactions are grouped by the KEGG pathway of their KEGG reaction, so a group may be only a fragment of its pathway. Arrows are two-way because the pipeline did not curate directions.

- CoA + OPC4-3-ketoacyl-CoA <=> acetyl-CoA(4-) + jasmonoyl-CoA in the intracellular. R07899 (EC 2.3.1.16), encoded by NP_RS05465 or NP_RS05575 or NP_RS06420 or NP_RS06435 or NP_RS08455 or NP_RS08500 or NP_RS09020 or NP_RS11310 or MetaCyc_GJX0_1125_MONOMER or MetaCyc_GJX0_1148_MONOMER or MetaCyc_GJX0_1322_MONOMER or MetaCyc_GJX0_1325_MONOMER or MetaCyc_GJX0_1737_MONOMER or MetaCyc_GJX0_1746_MONOMER or MetaCyc_GJX0_1852_MONOMER or MetaCyc_GJX0_2324_MONOMER.
- CoA + OPC6-3-ketoacyl-CoA <=> acetyl-CoA(4-) + OPC4-CoA in the intracellular. R07895 (EC 2.3.1.16), encoded by NP_RS05465 or NP_RS05575 or NP_RS06420 or NP_RS06435 or NP_RS08455 or NP_RS08500 or NP_RS09020 or NP_RS11310 or MetaCyc_GJX0_1125_MONOMER or MetaCyc_GJX0_1148_MONOMER or MetaCyc_GJX0_1322_MONOMER or MetaCyc_GJX0_1325_MONOMER or MetaCyc_GJX0_1737_MONOMER or MetaCyc_GJX0_1746_MONOMER or MetaCyc_GJX0_1852_MONOMER or MetaCyc_GJX0_2324_MONOMER.
- CoA + OPC8-3-ketoacyl-CoA <=> acetyl-CoA(4-) + OPC6-CoA in the intracellular. R07891 (EC 2.3.1.16), encoded by NP_RS05465 or NP_RS05575 or NP_RS06420 or NP_RS06435 or NP_RS08455 or NP_RS08500 or NP_RS09020 or NP_RS11310 or MetaCyc_GJX0_1125_MONOMER or MetaCyc_GJX0_1148_MONOMER or MetaCyc_GJX0_1322_MONOMER or MetaCyc_GJX0_1325_MONOMER or MetaCyc_GJX0_1737_MONOMER or MetaCyc_GJX0_1746_MONOMER or MetaCyc_GJX0_1852_MONOMER or MetaCyc_GJX0_2324_MONOMER.
- H(+) + NADH(2-) + OPC4-3-ketoacyl-CoA <=> OPC4-3-hydroxyacyl-CoA + NAD(+) in the intracellular. R07898 (EC 1.1.1.211, 1.1.1.35), encoded by MetaCyc_GJX0_972_MONOMER or MetaCyc_GJX0_1334_MONOMER or MetaCyc_GJX0_1398_MONOMER or MetaCyc_GJX0_2193_MONOMER.
- H2O + OPC4-trans-2-enoyl-CoA <=> OPC4-3-hydroxyacyl-CoA in the intracellular. R07897 (EC 4.2.1.17, 4.2.1.74), encoded by MetaCyc_GJX0_17_MONOMER or MetaCyc_GJX0_253_MONOMER or MetaCyc_GJX0_471_MONOMER or MetaCyc_GJX0_749_MONOMER or MetaCyc_GJX0_1146_MONOMER or MetaCyc_GJX0_1335_MONOMER or MetaCyc_GJX0_1400_MONOMER or MetaCyc_GJX0_1491_MONOMER or MetaCyc_GJX0_1744_MONOMER or MetaCyc_GJX0_1945_MONOMER or MetaCyc_GJX0_2156_MONOMER.
- H(+) + NADH(2-) + OPC6-3-ketoacyl-CoA <=> OPC6-3-hydroxyacyl-CoA + NAD(+) in the intracellular. R07894 (EC 1.1.1.211, 1.1.1.35), encoded by MetaCyc_GJX0_972_MONOMER or MetaCyc_GJX0_1334_MONOMER or MetaCyc_GJX0_1398_MONOMER or MetaCyc_GJX0_2193_MONOMER.
- H2O + OPC6-trans-2-enoyl-CoA <=> OPC6-3-hydroxyacyl-CoA in the intracellular. R07893 (EC 4.2.1.17, 4.2.1.74), encoded by MetaCyc_GJX0_17_MONOMER or MetaCyc_GJX0_253_MONOMER or MetaCyc_GJX0_471_MONOMER or MetaCyc_GJX0_749_MONOMER or MetaCyc_GJX0_1146_MONOMER or MetaCyc_GJX0_1335_MONOMER or MetaCyc_GJX0_1400_MONOMER or MetaCyc_GJX0_1491_MONOMER or MetaCyc_GJX0_1744_MONOMER or MetaCyc_GJX0_1945_MONOMER or MetaCyc_GJX0_2156_MONOMER.
- H(+) + NADH(2-) + OPC8-3-ketoacyl-CoA <=> OPC8-3-hydroxyacyl-CoA + NAD(+) in the intracellular. R07890 (EC 1.1.1.211, 1.1.1.35), encoded by MetaCyc_GJX0_972_MONOMER or MetaCyc_GJX0_1334_MONOMER or MetaCyc_GJX0_1398_MONOMER or MetaCyc_GJX0_2193_MONOMER.
- H2O + OPC8-trans-2-enoyl-CoA <=> OPC8-3-hydroxyacyl-CoA in the intracellular. R07889 (EC 4.2.1.17, 4.2.1.74), encoded by MetaCyc_GJX0_17_MONOMER or MetaCyc_GJX0_253_MONOMER or MetaCyc_GJX0_471_MONOMER or MetaCyc_GJX0_749_MONOMER or MetaCyc_GJX0_1146_MONOMER or MetaCyc_GJX0_1335_MONOMER or MetaCyc_GJX0_1400_MONOMER or MetaCyc_GJX0_1491_MONOMER or MetaCyc_GJX0_1744_MONOMER or MetaCyc_GJX0_1945_MONOMER or MetaCyc_GJX0_2156_MONOMER.

Genes: NP_RS05465, NP_RS05575, NP_RS06420, NP_RS06435, NP_RS08455, NP_RS08500, NP_RS09020, NP_RS11310, MetaCyc_GJX0_1125_MONOMER, MetaCyc_GJX0_1148_MONOMER, MetaCyc_GJX0_1322_MONOMER, MetaCyc_GJX0_1325_MONOMER, MetaCyc_GJX0_1737_MONOMER, MetaCyc_GJX0_1746_MONOMER, MetaCyc_GJX0_1852_MONOMER, MetaCyc_GJX0_2324_MONOMER, MetaCyc_GJX0_972_MONOMER, MetaCyc_GJX0_1334_MONOMER, MetaCyc_GJX0_1398_MONOMER, MetaCyc_GJX0_2193_MONOMER, MetaCyc_GJX0_17_MONOMER, MetaCyc_GJX0_253_MONOMER, MetaCyc_GJX0_471_MONOMER, MetaCyc_GJX0_749_MONOMER, MetaCyc_GJX0_1146_MONOMER, MetaCyc_GJX0_1335_MONOMER, MetaCyc_GJX0_1400_MONOMER, MetaCyc_GJX0_1491_MONOMER, MetaCyc_GJX0_1744_MONOMER, MetaCyc_GJX0_1945_MONOMER, MetaCyc_GJX0_2156_MONOMER

Subsystem: alpha-Linolenic acid metabolism